Glycine, serine and threonine metabolism in Saccharomyces cerevisiae
Subsystem of Saccharomyces_cerevisiae_(baker's_yeast)_SEED_model (yw595/SEED), a genome-scale metabolic model of Saccharomyces cerevisiae. It holds 21 reactions and 16 genes.
The model file names no subsystems; reactions are grouped by the subsystem or pathway that their identifiers have in BiGG, VMH, KEGG or MetaCyc, so a group may be only a fragment of its pathway.

reaction | equation | compartment | EC | gene rule | PMID
rxn00337_2: ATP:L-aspartate 4-phosphotransferase | ATP + L-Aspartate + H+ ⇌ ADP + 4-Phospho-L-aspartate | cytosol | 2.7.2.4 | HOM3 | -
rxn01643_2: L-Aspartate-4-semialdehyde:NADP+ oxidoreductase (phosphorylating) | NADPH + 4-Phospho-L-aspartate → NADP + Phosphate + L-Aspartate4-semialdehyde | cytosol | 1.2.1.11 | HOM2 | -
rxn01302_2: L-Homoserine:NADP+ oxidoreductase | NADP + L-Homoserine ⇌ NADPH + H+ + L-Aspartate4-semialdehyde | cytosol | 1.1.1.3 | HOM6 | -
rxn01301_2: L-Homoserine:NAD+ oxidoreductase | NAD + L-Homoserine ⇌ NADH + H+ + L-Aspartate4-semialdehyde | cytosol | 1.1.1.3 | HOM6 | -
rxn00420_2: L-O-Phosphoserine phosphohydrolase | H2O + phosphoserine → Phosphate + L-Serine + H+ | cytosol | 3.1.3.3 | SER2 | -
rxn00165_2: L-serine ammonia-lyase | L-Serine → NH3 + Pyruvate | cytosol | 4.3.1.15 | YCL064CorYIL168W | -
rxn00692_2: 5,10-Methylenetetrahydrofolate:glycine hydroxymethyltransferase | H2O + Glycine + 5-10-Methylenetetrahydrofolate ⇌ L-Serine + Tetrahydrofolate | cytosol | 2.1.2.1 | SHM1 | -
rxn00692_2: 5,10-Methylenetetrahydrofolate:glycine hydroxymethyltransferase | H2O + Glycine + 5-10-Methylenetetrahydrofolate ⇌ L-Serine + Tetrahydrofolate | cytosol | 2.1.2.1 | SHM1 | -
rxn01964_2: L-Serine hydro-lyase (adding indoleglycerol-phosphate) | L-Serine + Indoleglycerol phosphate ⇌ H2O + L-Tryptophan + Glyceraldehyde3-phosphate | cytosol | 4.2.1.20 | TRP5 | -
rxn06600_2: S-aminomethyldihydrolipoylprotein:(6S)-tetrahydrofolate | Tetrahydrofolate + S-Aminomethyldihydrolipoylprotein → NH3 + 5-10-Methylenetetrahydrofolate + Dihydrolipolprotein | cytosol | 2.1.2.10 | YDR019CandYMR189WandYAL044CandYFL018C | -
rxn06493_2: dihydrolipoylprotein:NAD+ oxidoreductase | NAD + Dihydrolipolprotein ⇌ NADH + H+ + Lipoylprotein | cytosol | 1.8.1.4 | YDR019CandYMR189WandYAL044CandYFL018C | -
rxn06377_2: glycine:lipoylprotein oxidoreductase (decarboxylating and | Glycine + H+ + Lipoylprotein → CO2 + S-Aminomethyldihydrolipoylprotein | cytosol | 1.4.4.2 | YDR019CandYMR189WandYAL044CandYFL018C | -
rxn02914_2: 3-Phosphoserine:2-oxoglutarate aminotransferase | 2-Oxoglutarate + phosphoserine ⇌ L-Glutamate + 3-Phosphonooxypyruvate | cytosol | 2.6.1.52 | SER1 | -
rxn01101_2: 3-Phospho-D-glycerate:NAD+ 2-oxidoreductase | NAD + 3-Phosphoglycerate ⇌ NADH + H+ + 3-Phosphonooxypyruvate | cytosol | 1.1.1.95 | YER081WorYIL074C | -
rxn01300_2: ATP:L-homoserine O-phosphotransferase | ATP + L-Homoserine ⇌ ADP + O-Phospho-L-homoserine | cytosol | 2.7.1.39 | THR1 | -
rxn01069_2: O-Phospho-L-homoserine phospho-lyase (adding water) | H2O + O-Phospho-L-homoserine → Phosphate + H+ + L-Threonine | cytosol | 4.2.99.2 | THR4 | -
rxn00737_2: L-threonine ammonia-lyase | L-Threonine → NH3 + 2-Oxobutyrate | cytosol | 4.3.1.19 | ILV1 | -
rxn00737_2: L-threonine ammonia-lyase | L-Threonine → NH3 + 2-Oxobutyrate | cytosol | 4.3.1.19 | ILV1 | -
rxn00541_2: L-Threonine acetaldehyde-lyase | L-Threonine ⇌ Glycine + Acetaldehyde | cytosol | 4.1.2.5 | GLY1 | -
rxn00599_2: Succinyl-CoA:glycine C-succinyl-transferase(decarboxylating) | Glycine + H+ + Succinyl-CoA → CoA + CO2 + 5-Aminolevulinate | cytosol | 2.3.1.37 | HEM1 | -
rxn00742_2: L-Cystathionine Lysteine-lyase (deaminating) | H2O + Cystathionine → NH3 + L-Cysteine + 2-Oxobutyrate | cytosol | 4.4.1.1 | CYS3 | -